A KEGG organism pathway
Organism: Cedecea lapagei (Prokaryotes > Bacteria > Enterobacteria > Cedecea) (part 2 of 9)
Genes are placed on KEGG's reference pathway by orthology. The organism may not use every step.

## Reaction sequence 6
Step 3: 6-Phospho-D-gluconate <=> D-Ribulose 5-phosphate. 6-Phospho-D-gluconate + NADP+ <=> D-Ribulose 5-phosphate + CO2 + NADPH + H+ (R01528, EC 1.1.1.44). Catalysed by 6-phosphogluconate dehydrogenase: gnd (NCTC11466_01526). Alternatively: 6-Phospho-D-gluconate + NAD+ <=> D-Ribulose 5-phosphate + CO2 + NADH + H+ (R10221, EC 1.1.1.343). Catalysed by 6-phosphogluconate dehydrogenase: gnd.
Step 4: D-Ribulose 5-phosphate <=> D-Xylulose 5-phosphate (R01529, EC 5.1.3.1). Catalysed by ribulose-phosphate 3-epimerase: rpe (NCTC11466_00178).
Step 5: From the product of step 3: D-Ribulose 5-phosphate <=> D-Ribose 5-phosphate. D-Ribose 5-phosphate <=> D-Ribulose 5-phosphate (R01056, EC 5.3.1.6). Catalysed by ribose 5-phosphate isomerase A: rpiA (NCTC11466_00609); ribose 5-phosphate isomerase B: rpiB_1 (NCTC11466_04031), rpiB_2 (NCTC11466_04234).
Step 6: D-Ribose 5-phosphate + D-Xylulose 5-phosphate <=> Sedoheptulose 7-phosphate + D-Glyceraldehyde 3-phosphate. Sedoheptulose 7-phosphate + D-Glyceraldehyde 3-phosphate <=> D-Ribose 5-phosphate + D-Xylulose 5-phosphate (R01641, EC 2.2.1.1). Catalysed by transketolase: tktA_1 (NCTC11466_00601), tktB (NCTC11466_01158), tktA_2 (NCTC11466_01294), dxs_1 (NCTC11466_01295).
Step 7: Sedoheptulose 7-phosphate + D-Glyceraldehyde 3-phosphate <=> D-Erythrose 4-phosphate + D-Fructose 6-phosphate (R08575, EC 2.2.1.2). Catalysed by transaldolase: talA (NCTC11466_01159), talB (NCTC11466_03901).
Step 8: D-Erythrose 4-phosphate + D-Xylulose 5-phosphate <=> D-Fructose 6-phosphate + D-Glyceraldehyde 3-phosphate. D-Fructose 6-phosphate + D-Glyceraldehyde 3-phosphate <=> D-Erythrose 4-phosphate + D-Xylulose 5-phosphate (R01067, EC 2.2.1.1). Catalysed by transketolase: tktA_1, tktB, tktA_2, dxs_1.
Step 9: D-Fructose 6-phosphate <=> alpha-D-Glucose 6-phosphate. alpha-D-Glucose 6-phosphate <=> D-Fructose 6-phosphate (R13199, EC 5.3.1.9). Catalysed by glucose-6-phosphate isomerase: pgi (NCTC11466_04315); glucose-6-phosphate isomerase, archaeal: NCTC11466_03884, NCTC11466_03885.
Step 10: alpha-D-Glucose 6-phosphate <=> beta-D-Glucose 6-phosphate (R02739, EC 5.1.3.15, 5.3.1.9). Catalysed by glucose-6-phosphate 1-epimerase: yeaD (NCTC11466_02690); glucose-6-phosphate isomerase: pgi; glucose-6-phosphate isomerase, archaeal: NCTC11466_03884, NCTC11466_03885.

## Reaction sequence 7
Step 1: Pyruvate <=> (S)-2-Acetolactate. (S)-2-Acetolactate + CO2 <=> 2 Pyruvate (R00226, EC 2.2.1.6). Catalysed by acetolactate synthase I/II/III large subunit: budB (NCTC11466_02428), ilvB (NCTC11466_03401), ilvI (NCTC11466_03845), ilvG (NCTC11466_04457); acetolactate synthase I/III small subunit: ilvN (NCTC11466_03400), ilvH (NCTC11466_03844); acetolactate synthase II small subunit: ilvM (NCTC11466_04456).
Step 2: (S)-2-Acetolactate <=> 3-Hydroxy-3-methyl-2-oxobutanoic acid (R05071, EC 1.1.1.86). Catalysed by ketol-acid reductoisomerase: ilvC (NCTC11466_04451).
Step 3: 3-Hydroxy-3-methyl-2-oxobutanoic acid => (R)-2,3-Dihydroxy-3-methylbutanoate. (R)-2,3-Dihydroxy-3-methylbutanoate + NADP+ <=> 3-Hydroxy-3-methyl-2-oxobutanoic acid + NADPH + H+ (R04440, EC 1.1.1.86). Catalysed by ketol-acid reductoisomerase: ilvC.
  Alternative to steps 2-3: (S)-2-Acetolactate => (R)-2,3-Dihydroxy-3-methylbutanoate. (R)-2,3-Dihydroxy-3-methylbutanoate + NADP+ <=> (S)-2-Acetolactate + NADPH + H+ (R04439, EC 1.1.1.86). Catalysed by ketol-acid reductoisomerase: ilvC.
Step 4: (R)-2,3-Dihydroxy-3-methylbutanoate <=> 3-Methyl-2-oxobutanoic acid. (R)-2,3-Dihydroxy-3-methylbutanoate <=> 3-Methyl-2-oxobutanoic acid + H2O (R04441, EC 4.2.1.9). Catalysed by dihydroxy-acid dehydratase: ilvD_2 (NCTC11466_04454).
Step 5: 3-Methyl-2-oxobutanoic acid <=> L-Valine. L-Valine + 2-Oxoglutarate <=> 3-Methyl-2-oxobutanoic acid + L-Glutamate (R01214, EC 2.6.1.42). Catalysed by branched-chain amino acid aminotransferase: ilvE (NCTC11466_04455).
Step 6: New starting compound: 2-Oxobutanoate <=> (S)-2-Aceto-2-hydroxybutanoate. Pyruvate + 2-Oxobutanoate <=> (S)-2-Aceto-2-hydroxybutanoate + CO2 (R08648, EC 2.2.1.6). Catalysed by acetolactate synthase I/II/III large subunit: budB, ilvB, ilvI, ilvG; acetolactate synthase I/III small subunit: ilvN, ilvH; acetolactate synthase II small subunit: ilvM.
Step 7: (S)-2-Aceto-2-hydroxybutanoate <=> (R)-3-Hydroxy-3-methyl-2-oxopentanoate (R05069, EC 1.1.1.86). Catalysed by ketol-acid reductoisomerase: ilvC.
Step 8: (R)-3-Hydroxy-3-methyl-2-oxopentanoate => (R)-2,3-Dihydroxy-3-methylpentanoate. (R)-2,3-Dihydroxy-3-methylpentanoate + NADP+ <=> (R)-3-Hydroxy-3-methyl-2-oxopentanoate + NADPH + H+ (R05068, EC 1.1.1.86). Catalysed by ketol-acid reductoisomerase: ilvC.
Step 9: (R)-2,3-Dihydroxy-3-methylpentanoate <=> (S)-3-Methyl-2-oxopentanoic acid. (R)-2,3-Dihydroxy-3-methylpentanoate <=> (S)-3-Methyl-2-oxopentanoic acid + H2O (R05070, EC 4.2.1.9). Catalysed by dihydroxy-acid dehydratase: ilvD_2.
Step 10: (S)-3-Methyl-2-oxopentanoic acid <=> L-Isoleucine. L-Isoleucine + 2-Oxoglutarate <=> (S)-3-Methyl-2-oxopentanoic acid + L-Glutamate (R02199, EC 2.6.1.42). Catalysed by branched-chain amino acid aminotransferase: ilvE.

## Reaction sequence 8 (genes listed for only part of it)
Step 1: L-Methionine <=> S-Adenosyl-L-methionine. Orthophosphate + Diphosphate + S-Adenosyl-L-methionine <=> ATP + L-Methionine + H2O (R00177, EC 2.5.1.6). Catalysed by S-adenosylmethionine synthetase: metK (NCTC11466_00597).
Step 2: S-Adenosyl-L-methionine <=> S-Adenosylmethioninamine. S-Adenosyl-L-methionine + H+ <=> S-Adenosylmethioninamine + CO2 (R00178, EC 4.1.1.50). Catalysed by S-adenosylmethionine decarboxylase: speD (NCTC11466_03801).
Step 3: S-Adenosylmethioninamine <=> 5'-Methylthioadenosine. S-Adenosylmethioninamine + Putrescine <=> 5'-Methylthioadenosine + Spermidine (R01920, EC 2.5.1.16). Catalysed by spermidine synthase: speE (NCTC11466_03800).
Step 4: 5'-Methylthioadenosine <=> 5-Methylthio-D-ribose. 5'-Methylthioadenosine + H2O <=> Adenine + 5-Methylthio-D-ribose (R01401, EC 3.2.2.9). Catalysed by adenosylhomocysteine nucleosidase: mtnN (NCTC11466_03769).
Step 5: 5-Methylthio-D-ribose <=> S-Methyl-5-thio-D-ribose 1-phosphate. ATP + 5-Methylthio-D-ribose <=> ADP + S-Methyl-5-thio-D-ribose 1-phosphate (R04143, EC 2.7.1.100). Catalysed by 5-methylthioribose kinase: mtnK (NCTC11466_01031).
  Alternative to steps 4-5: 5'-Methylthioadenosine <=> S-Methyl-5-thio-D-ribose 1-phosphate. 5'-Methylthioadenosine + Orthophosphate <=> Adenine + S-Methyl-5-thio-D-ribose 1-phosphate (R01402, EC 2.4.2.28). Catalysed by purine-nucleoside/S-methyl-5'-thioadenosine phosphorylase / adenosine deaminase: yfiH (NCTC11466_00883).
Step 6: S-Methyl-5-thio-D-ribose 1-phosphate <=> S-Methyl-5-thio-D-ribulose 1-phosphate (R04420, EC 5.3.1.23). Catalysed by methylthioribose-1-phosphate isomerase: mtnA (NCTC11466_01030).
Step 7: S-Methyl-5-thio-D-ribulose 1-phosphate <=> 2,3-Diketo-5-methylthiopentyl-1-phosphate. S-Methyl-5-thio-D-ribulose 1-phosphate <=> 2,3-Diketo-5-methylthiopentyl-1-phosphate + H2O (R07392, EC 4.2.1.109). Catalysed by methylthioribulose-1-phosphate dehydratase: mtnB (NCTC11466_02914).
Step 8: 2,3-Diketo-5-methylthiopentyl-1-phosphate <=> 2-Hydroxy-3-keto-5-methylthiopentenyl-1-phosphate. Reaction R07393. No gene is listed for this step.
Step 9: 2-Hydroxy-3-keto-5-methylthiopentenyl-1-phosphate <=> 1,2-Dihydroxy-5-(methylthio)pent-1-en-3-one. Reaction R07394. No gene is listed for this step.
  Alternative to steps 8-9: 2,3-Diketo-5-methylthiopentyl-1-phosphate <=> 1,2-Dihydroxy-5-(methylthio)pent-1-en-3-one. 2,3-Diketo-5-methylthiopentyl-1-phosphate + H2O <=> 1,2-Dihydroxy-5-(methylthio)pent-1-en-3-one + Orthophosphate (R07395, EC 3.1.3.77). Catalysed by enolase-phosphatase E1: NCTC11466_01028.
Step 10: 1,2-Dihydroxy-5-(methylthio)pent-1-en-3-one <=> 4-Methylthio-2-oxobutanoic acid. 1,2-Dihydroxy-5-(methylthio)pent-1-en-3-one + Oxygen <=> 4-Methylthio-2-oxobutanoic acid + Formate (R07364, EC 1.13.11.54). Catalysed by 1,2-dihydroxy-3-keto-5-methylthiopentene dioxygenase: mtnD (NCTC11466_01029).
Step 11: 4-Methylthio-2-oxobutanoic acid <=> L-Methionine. 4-Methylthio-2-oxobutanoic acid + L-Glutamate <=> L-Methionine + 2-Oxoglutarate (R07396, EC 2.6.1.57). Catalysed by aromatic-amino-acid transaminase: tyrB (NCTC11466_04288).

## Reaction sequence 9
Step 1: L-Glutamate <=> L-Glutamyl-tRNA(Glu). tRNA(Glu) + L-Glutamate + ATP <=> L-Glutamyl-tRNA(Glu) + Diphosphate + AMP (R05578, EC 6.1.1.17). Catalysed by glutamyl-tRNA synthetase: gltX (NCTC11466_01196).
Step 2: L-Glutamyl-tRNA(Glu) <=> (S)-4-Amino-5-oxopentanoate. L-Glutamyl-tRNA(Glu) + NADPH + H+ <=> (S)-4-Amino-5-oxopentanoate + tRNA(Glu) + NADP+ (R04109, EC 1.2.1.70). Catalysed by glutamyl-tRNA reductase: hemA (NCTC11466_01985).
Step 3: (S)-4-Amino-5-oxopentanoate <=> 5-Aminolevulinate. 5-Aminolevulinate <=> (S)-4-Amino-5-oxopentanoate (R02272, EC 5.4.3.8). Catalysed by glutamate-1-semialdehyde 2,1-aminomutase: hemL (NCTC11466_03774).
Step 4: 5-Aminolevulinate <=> Porphobilinogen. 2 5-Aminolevulinate <=> Porphobilinogen + 2 H2O (R00036, EC 4.2.1.24). Catalysed by porphobilinogen synthase: hemB (NCTC11466_04388).
Step 5: Porphobilinogen <=> Hydroxymethylbilane. 4 Porphobilinogen + H2O <=> Hydroxymethylbilane + 4 Ammonia (R00084, EC 2.5.1.61). Catalysed by hydroxymethylbilane synthase: hemC (NCTC11466_04421).
Step 6: Hydroxymethylbilane <=> Uroporphyrinogen III. Hydroxymethylbilane <=> Uroporphyrinogen III + H2O (R03165, EC 4.2.1.75). Catalysed by uroporphyrinogen-III synthase: NCTC11466_04422.
Step 7: Uroporphyrinogen III <=> Coproporphyrinogen III. Uroporphyrinogen III <=> Coproporphyrinogen III + 4 CO2 (R03197, EC 4.1.1.37). Catalysed by uroporphyrinogen decarboxylase: hemE (NCTC11466_04341).
Step 8: Coproporphyrinogen III <=> Protoporphyrinogen IX. Coproporphyrinogen III + Oxygen <=> Protoporphyrinogen IX + 2 CO2 + 2 H2O (R03220, EC 1.3.3.3). Catalysed by coproporphyrinogen III oxidase: hemF (NCTC11466_01161). Alternatively: Coproporphyrinogen III + 2 S-Adenosyl-L-methionine <=> Protoporphyrinogen IX + 2 CO2 + 2 L-Methionine + 2 5'-Deoxyadenosine (R06895, EC 1.3.98.3). Catalysed by oxygen-independent coproporphyrinogen III oxidase: hemN_2 (NCTC11466_04110), hemN_4 (NCTC11466_04596).
Step 9: Protoporphyrinogen IX <=> Protoporphyrin. Protoporphyrinogen IX + 3 Quinone <=> Protoporphyrin + 3 Hydroquinone (R09489, EC 1.3.5.3). Catalysed by menaquinone-dependent protoporphyrinogen oxidase: hemG (NCTC11466_04379).
Step 10: Protoporphyrin <=> Heme. Protoporphyrin + Fe2+ <=> Heme + 2 H+ (R00310, EC 4.98.1.1). Catalysed by protoporphyrin/coproporphyrin ferrochelatase: hemH (NCTC11466_01084).

## Reaction sequence 10
Step 1: 5-Phospho-alpha-D-ribose 1-diphosphate <=> 1-(5-Phospho-D-ribosyl)-ATP. 1-(5-Phospho-D-ribosyl)-ATP + Diphosphate <=> ATP + 5-Phospho-alpha-D-ribose 1-diphosphate (R01071, EC 2.4.2.17). Catalysed by ATP phosphoribosyltransferase: hisG (NCTC11466_01535).
Step 2: 1-(5-Phospho-D-ribosyl)-ATP <=> Phosphoribosyl-AMP. 1-(5-Phospho-D-ribosyl)-ATP + H2O <=> Phosphoribosyl-AMP + Diphosphate (R04035, EC 3.6.1.31). Catalysed by phosphoribosyl-AMP cyclohydrolase / phosphoribosyl-ATP pyrophosphohydrolase: hisE (NCTC11466_01528).
Step 3: Phosphoribosyl-AMP <=> 5-(5-Phospho-D-ribosylaminoformimino)-1-(5-phosphoribosyl)-imidazole-4-carboxamide. Phosphoribosyl-AMP + H2O <=> 5-(5-Phospho-D-ribosylaminoformimino)-1-(5-phosphoribosyl)-imidazole-4-carboxamide (R04037, EC 3.5.4.19). Catalysed by phosphoribosyl-AMP cyclohydrolase / phosphoribosyl-ATP pyrophosphohydrolase: hisE.
Step 4: 5-(5-Phospho-D-ribosylaminoformimino)-1-(5-phosphoribosyl)-imidazole-4-carboxamide <=> N-(5'-Phospho-D-1'-ribulosylformimino)-5-amino-1-(5''-phospho-D-ribosyl)-4-imidazolecarboxamide (R04640, EC 5.3.1.16). Catalysed by phosphoribosylformimino-5-aminoimidazole carboxamide ribotide isomerase: hisA (NCTC11466_01530).
Step 5: N-(5'-Phospho-D-1'-ribulosylformimino)-5-amino-1-(5''-phospho-D-ribosyl)-4-imidazolecarboxamide <=> D-erythro-1-(Imidazol-4-yl)glycerol 3-phosphate. N-(5'-Phospho-D-1'-ribulosylformimino)-5-amino-1-(5''-phospho-D-ribosyl)-4-imidazolecarboxamide + L-Glutamine <=> D-erythro-1-(Imidazol-4-yl)glycerol 3-phosphate + 1-(5'-Phosphoribosyl)-5-amino-4-imidazolecarboxamide + L-Glutamate (R04558, EC 4.3.2.10). Catalysed by imidazole glycerol-phosphate synthase subunit HisF: hisF (NCTC11466_01529); imidazole glycerol-phosphate synthase subunit HisH: hisH (NCTC11466_01531).
Step 6: D-erythro-1-(Imidazol-4-yl)glycerol 3-phosphate <=> 3-(Imidazol-4-yl)-2-oxopropyl phosphate. D-erythro-1-(Imidazol-4-yl)glycerol 3-phosphate <=> 3-(Imidazol-4-yl)-2-oxopropyl phosphate + H2O (R03457, EC 4.2.1.19). Catalysed by imidazoleglycerol-phosphate dehydratase / histidinol-phosphatase: hisB (NCTC11466_01532).
Step 7: 3-(Imidazol-4-yl)-2-oxopropyl phosphate <=> L-Histidinol phosphate. L-Histidinol phosphate + 2-Oxoglutarate <=> 3-(Imidazol-4-yl)-2-oxopropyl phosphate + L-Glutamate (R03243, EC 2.6.1.9). Catalysed by histidinol-phosphate aminotransferase: hisC (NCTC11466_01533).
Step 8: L-Histidinol phosphate <=> L-Histidinol. L-Histidinol phosphate + H2O <=> L-Histidinol + Orthophosphate (R03013, EC 3.1.3.15). Catalysed by imidazoleglycerol-phosphate dehydratase / histidinol-phosphatase: hisB.
Step 9: L-Histidinol <=> L-Histidinal. L-Histidinol + NAD+ <=> L-Histidinal + NADH + H+ (R03012, EC 1.1.1.23). Catalysed by histidinol dehydrogenase: hisD (NCTC11466_01534).
Step 10: L-Histidinal <=> L-Histidine. L-Histidinal + H2O + NAD+ <=> L-Histidine + NADH + H+ (R01163, EC 1.1.1.23). Catalysed by histidinol dehydrogenase: hisD.

## Reaction sequence 11
Step 1: UDP-N-acetyl-alpha-D-glucosamine <=> UDP-3-O-(3-hydroxytetradecanoyl)-N-acetylglucosamine. (3R)-3-Hydroxytetradecanoyl-[acyl-carrier protein] + UDP-N-acetyl-alpha-D-glucosamine <=> Acyl-carrier protein + UDP-3-O-(3-hydroxytetradecanoyl)-N-acetylglucosamine (R04567, EC 2.3.1.129). Catalysed by UDP-N-acetylglucosamine acyltransferase: lpxA_2 (NCTC11466_03746).
Step 2: UDP-3-O-(3-hydroxytetradecanoyl)-N-acetylglucosamine <=> UDP-3-O-(3-hydroxytetradecanoyl)-D-glucosamine. UDP-3-O-(3-hydroxytetradecanoyl)-N-acetylglucosamine + H2O <=> UDP-3-O-(3-hydroxytetradecanoyl)-D-glucosamine + Acetate (R04587, EC 3.5.1.108). Catalysed by UDP-3-O-[3-hydroxymyristoyl] N-acetylglucosamine deacetylase: lpxC (NCTC11466_03825).
Step 3: UDP-3-O-(3-hydroxytetradecanoyl)-D-glucosamine <=> UDP-2,3-bis(3-hydroxytetradecanoyl)glucosamine. UDP-3-O-(3-hydroxytetradecanoyl)-D-glucosamine + (3R)-3-Hydroxytetradecanoyl-[acyl-carrier protein] <=> UDP-2,3-bis(3-hydroxytetradecanoyl)glucosamine + Acyl-carrier protein (R04550, EC 2.3.1.191). Catalysed by UDP-3-O-[3-hydroxymyristoyl] glucosamine N-acyltransferase: lpxD (NCTC11466_03748).
Step 4: UDP-2,3-bis(3-hydroxytetradecanoyl)glucosamine <=> Lipid X. UDP-2,3-bis(3-hydroxytetradecanoyl)glucosamine + H2O <=> UMP + Lipid X (R04549, EC 3.6.1.54). Catalysed by UDP-2,3-diacylglucosamine hydrolase: lpxH (NCTC11466_01127).
Step 5: UDP-2,3-bis(3-hydroxytetradecanoyl)glucosamine + Lipid X <=> Lipid A disaccharide. UDP-2,3-bis(3-hydroxytetradecanoyl)glucosamine + Lipid X <=> UDP + Lipid A disaccharide (R04606, EC 2.4.1.182). Catalysed by lipid-A-disaccharide synthase: lpxB (NCTC11466_03745).
Step 6: Lipid A disaccharide <=> 2,3,2'3'-Tetrakis(3-hydroxytetradecanoyl)-D-glucosaminyl-1,6-beta-D-glucosamine 1,4'-bisphosphate. ATP + Lipid A disaccharide <=> ADP + 2,3,2'3'-Tetrakis(3-hydroxytetradecanoyl)-D-glucosaminyl-1,6-beta-D-glucosamine 1,4'-bisphosphate (R04657, EC 2.7.1.130). Catalysed by tetraacyldisaccharide 4'-kinase: lpxK (NCTC11466_03029).
Step 7: 2,3,2'3'-Tetrakis(3-hydroxytetradecanoyl)-D-glucosaminyl-1,6-beta-D-glucosamine 1,4'-bisphosphate <=> 3-Deoxy-D-manno-octulosonyl-lipid IV(A). 2,3,2'3'-Tetrakis(3-hydroxytetradecanoyl)-D-glucosaminyl-1,6-beta-D-glucosamine 1,4'-bisphosphate + CMP-3-deoxy-D-manno-octulosonate <=> 3-Deoxy-D-manno-octulosonyl-lipid IV(A) + CMP (R04658, EC 2.4.99.12). Catalysed by 3-deoxy-D-manno-octulosonic-acid transferase: waaA (NCTC11466_04536).
Step 8: 3-Deoxy-D-manno-octulosonyl-lipid IV(A) <=> KDO2-lipid IVA. 3-Deoxy-D-manno-octulosonyl-lipid IV(A) + CMP-3-deoxy-D-manno-octulosonate <=> KDO2-lipid IVA + CMP (R05074, EC 2.4.99.13). Catalysed by 3-deoxy-D-manno-octulosonic-acid transferase: waaA.
Step 9: KDO2-lipid IVA <=> Lauroyl-KDO2-lipid IV(A). Dodecanoyl-[acyl-carrier protein] + KDO2-lipid IVA <=> Lauroyl-KDO2-lipid IV(A) + Acyl-carrier protein (R05146, EC 2.3.1.241). Catalysed by Kdo2-lipid IVA lauroyltransferase/acyltransferase: htrB_1 (NCTC11466_02855).
Step 10: Lauroyl-KDO2-lipid IV(A) <=> KDO2-lipid A. Tetradecanoyl-[acp] + Lauroyl-KDO2-lipid IV(A) <=> KDO2-lipid A + Acyl-carrier protein (R05075, EC 2.3.1.243). Catalysed by lauroyl-Kdo2-lipid IVA myristoyltransferase: msbB (NCTC11466_01766).

## Reaction sequence 12
Step 1: alpha-D-Glucose <=> alpha-D-Glucose 6-phosphate. ATP + alpha-D-Glucose <=> ADP + alpha-D-Glucose 6-phosphate (R01786, EC 2.7.1.2). Catalysed by glucokinase: glk (NCTC11466_01208).
Step 2: alpha-D-Glucose 6-phosphate <=> D-Fructose 6-phosphate. Reaction R13199 (pgi, NCTC11466_03884, NCTC11466_03885), as in step 9 of reaction sequence 6.
Step 3: D-Fructose 6-phosphate <=> D-Fructose 1,6-bisphosphate. ATP + D-Fructose 6-phosphate <=> ADP + D-Fructose 1,6-bisphosphate (R00756, EC 2.7.1.11). Catalysed by 6-phosphofructokinase 1: pfkA (NCTC11466_04509); 6-phosphofructokinase 2: pfkB (NCTC11466_02653).
Step 4: D-Fructose 1,6-bisphosphate <=> Glycerone phosphate + D-Glyceraldehyde 3-phosphate (R01068, EC 4.1.2.13). Catalysed by fructose-bisphosphate aldolase, class II: fbaA (NCTC11466_00604); fructose-bisphosphate aldolase, class I: fbaB (NCTC11466_01467).
Step 5: Glycerone phosphate <=> D-Glyceraldehyde 3-phosphate. D-Glyceraldehyde 3-phosphate <=> Glycerone phosphate (R01015, EC 5.3.1.1). Catalysed by triosephosphate isomerase (TIM): tpiA (NCTC11466_04502).
Step 6: D-Glyceraldehyde 3-phosphate <=> 3-Phospho-D-glyceroyl phosphate. D-Glyceraldehyde 3-phosphate + Orthophosphate + NAD+ <=> 3-Phospho-D-glyceroyl phosphate + NADH + H+ (R01061, EC 1.2.1.12). Catalysed by glyceraldehyde 3-phosphate dehydrogenase (phosphorylating): gap1 (NCTC11466_02020), gapA (NCTC11466_02689).
Step 7: 3-Phospho-D-glyceroyl phosphate <=> 3-Phospho-D-glycerate. ATP + 3-Phospho-D-glycerate <=> ADP + 3-Phospho-D-glyceroyl phosphate (R01512, EC 2.7.2.3). Catalysed by phosphoglycerate kinase: pgk (NCTC11466_00603).
Step 8: 3-Phospho-D-glycerate <=> 2-Phospho-D-glycerate. 2-Phospho-D-glycerate <=> 3-Phospho-D-glycerate (R01518, EC 5.4.2.11, 5.4.2.12). Catalysed by 2,3-bisphosphoglycerate-dependent phosphoglycerate mutase: gpmA_2 (NCTC11466_03218); 2,3-bisphosphoglycerate-independent phosphoglycerate mutase: gpmI (NCTC11466_04520); 2,3-bisphosphoglycerate-dependent phosphoglycerate mutase: gpmA_1 (NCTC11466_00831), cobC (NCTC11466_03918).
Step 9: 2-Phospho-D-glycerate <=> Phosphoenolpyruvate. 2-Phospho-D-glycerate <=> Phosphoenolpyruvate + H2O (R00658, EC 4.2.1.11). Catalysed by enolase 1/2/3: eno (NCTC11466_00725).
Step 10: Phosphoenolpyruvate <=> Pyruvate. ATP + Pyruvate <=> ADP + Phosphoenolpyruvate (R00200, EC 2.7.1.40). Catalysed by pyruvate kinase: pykA (NCTC11466_01773), pykF (NCTC11466_02607).

## Reaction sequence 13
Step 1: L-Aspartate <=> 4-Phospho-L-aspartate. ATP + L-Aspartate <=> ADP + 4-Phospho-L-aspartate (R00480, EC 2.7.2.4). Catalysed by aspartate kinase: lysC (NCTC11466_04317); bifunctional aspartokinase / homoserine dehydrogenase 1: thrA (NCTC11466_03906); bifunctional aspartokinase / homoserine dehydrogenase 2: metL (NCTC11466_04484).
Step 2: 4-Phospho-L-aspartate <=> L-Aspartate 4-semialdehyde. L-Aspartate 4-semialdehyde + Orthophosphate + NADP+ <=> 4-Phospho-L-aspartate + NADPH + H+ (R02291, EC 1.2.1.11). Catalysed by aspartate-semialdehyde dehydrogenase: asd (NCTC11466_00133).
Step 3: L-Aspartate 4-semialdehyde <=> (2S,4S)-4-Hydroxy-2,3,4,5-tetrahydrodipicolinate. L-Aspartate 4-semialdehyde + Pyruvate <=> (2S,4S)-4-Hydroxy-2,3,4,5-tetrahydrodipicolinate + H2O (R10147, EC 4.3.3.7). Catalysed by 4-hydroxy-tetrahydrodipicolinate synthase: dapA (NCTC11466_01138).
Step 4: (2S,4S)-4-Hydroxy-2,3,4,5-tetrahydrodipicolinate <=> 2,3,4,5-Tetrahydrodipicolinate. 2,3,4,5-Tetrahydrodipicolinate + NAD+ + H2O <=> (2S,4S)-4-Hydroxy-2,3,4,5-tetrahydrodipicolinate + NADH + H+ (R04198, EC 1.17.1.8). Catalysed by 4-hydroxy-tetrahydrodipicolinate reductase: dapB (NCTC11466_03877). Alternatively: 2,3,4,5-Tetrahydrodipicolinate + NADP+ + H2O <=> (2S,4S)-4-Hydroxy-2,3,4,5-tetrahydrodipicolinate + NADPH + H+ (R04199, EC 1.17.1.8). Catalysed by 4-hydroxy-tetrahydrodipicolinate reductase: dapB.
Step 5: 2,3,4,5-Tetrahydrodipicolinate <=> N-Succinyl-2-L-amino-6-oxoheptanedioate. Succinyl-CoA + 2,3,4,5-Tetrahydrodipicolinate + H2O <=> CoA + N-Succinyl-2-L-amino-6-oxoheptanedioate (R04365, EC 2.3.1.117). Catalysed by 2,3,4,5-tetrahydropyridine-2,6-dicarboxylate N-succinyltransferase: dapD (NCTC11466_03762).
Step 6: N-Succinyl-2-L-amino-6-oxoheptanedioate <=> N-Succinyl-LL-2,6-diaminoheptanedioate. N-Succinyl-LL-2,6-diaminoheptanedioate + 2-Oxoglutarate <=> N-Succinyl-2-L-amino-6-oxoheptanedioate + L-Glutamate (R04475, EC 2.6.1.17). Catalysed by acetylornithine/N-succinyldiaminopimelate aminotransferase: argD (NCTC11466_00199).
Step 7: N-Succinyl-LL-2,6-diaminoheptanedioate <=> LL-2,6-Diaminoheptanedioate. N-Succinyl-LL-2,6-diaminoheptanedioate + H2O <=> Succinate + LL-2,6-Diaminoheptanedioate (R02734, EC 3.5.1.18). Catalysed by succinyl-diaminopimelate desuccinylase: dapE (NCTC11466_01145).
Step 8: LL-2,6-Diaminoheptanedioate <=> meso-2,6-Diaminoheptanedioate (R02735, EC 5.1.1.7). Catalysed by diaminopimelate epimerase: dapF (NCTC11466_04416).
Step 9: meso-2,6-Diaminoheptanedioate <=> L-Lysine. meso-2,6-Diaminoheptanedioate <=> L-Lysine + CO2 (R00451, EC 4.1.1.20). Catalysed by diaminopimelate decarboxylase: lysA (NCTC11466_00671).

## Reaction sequence 14 (genes listed for only part of it)
Step 1: L-Aspartate <=> 4-Phospho-L-aspartate. Reaction R00480 (lysC, thrA, metL), as in step 1 of reaction sequence 13.
Step 2: 4-Phospho-L-aspartate <=> L-Aspartate 4-semialdehyde. Reaction R02291 (asd), as in step 2 of reaction sequence 13.
Step 3: L-Aspartate 4-semialdehyde <=> L-Homoserine. L-Homoserine + NAD+ <=> L-Aspartate 4-semialdehyde + NADH + H+ (R01773, EC 1.1.1.3). Catalysed by bifunctional aspartokinase / homoserine dehydrogenase 1: thrA; bifunctional aspartokinase / homoserine dehydrogenase 2: metL. Alternatively: L-Homoserine + NADP+ <=> L-Aspartate 4-semialdehyde + NADPH + H+ (R01775, EC 1.1.1.3). Catalysed by bifunctional aspartokinase / homoserine dehydrogenase 1: thrA; bifunctional aspartokinase / homoserine dehydrogenase 2: metL.
Step 4: L-Homoserine <=> O-Succinyl-L-homoserine. Succinyl-CoA + L-Homoserine <=> CoA + O-Succinyl-L-homoserine (R01777, EC 2.3.1.46). Catalysed by homoserine O-succinyltransferase/O-acetyltransferase: metA (NCTC11466_04329).
Step 5: O-Succinyl-L-homoserine <=> L-Cystathionine. O-Succinyl-L-homoserine + L-Cysteine <=> L-Cystathionine + Succinate (R03260, EC 2.5.1.48). Catalysed by cystathionine gamma-synthase: metB (NCTC11466_04485).
Step 6: From the product of step 3: L-Homoserine <=> O-Phospho-L-homoserine. ATP + L-Homoserine <=> ADP + O-Phospho-L-homoserine (R01771, EC 2.7.1.39). Catalysed by homoserine kinase: thrB (NCTC11466_03905).
Step 7: O-Phospho-L-homoserine <=> L-Cystathionine. Reaction R13363. No gene is listed for this step.
Step 8: L-Cystathionine <=> L-Homocysteine. L-Cystathionine + H2O <=> L-Homocysteine + Ammonia + Pyruvate (R01286, EC 4.4.1.13). Catalysed by cysteine-S-conjugate beta-lyase: metC_1 (NCTC11466_00543); cysteine-S-conjugate beta-lyase: patB (NCTC11466_01740), malY (NCTC11466_02543).
Step 9: L-Homocysteine <=> L-Methionine. 5-Methyltetrahydrofolate + L-Homocysteine <=> Tetrahydrofolate + L-Methionine (R00946, EC 2.1.1.13). Catalysed by 5-methyltetrahydrofolate--homocysteine methyltransferase: metH (NCTC11466_04324). Alternatively: 5-Methyltetrahydropteroyltri-L-glutamate + L-Homocysteine <=> Tetrahydropteroyltri-L-glutamate + L-Methionine (R04405, EC 2.1.1.14). Catalysed by 5-methyltetrahydropteroyltriglutamate--homocysteine methyltransferase: xecA1 (NCTC11466_02432), metE (NCTC11466_04401).

## Reaction sequence 15
Step 1: Malonyl-[acyl-carrier protein] <=> Malonyl-[acp] methyl ester. S-Adenosyl-L-methionine + Malonyl-[acyl-carrier protein] <=> S-Adenosyl-L-homocysteine + Malonyl-[acp] methyl ester (R09543, EC 2.1.1.197). Catalysed by malonyl-CoA O-methyltransferase: bioC_3 (NCTC11466_03200).
Step 2: Malonyl-[acp] methyl ester <=> 3-Ketoglutaryl-[acp] methyl ester. Malonyl-[acp] methyl ester + Malonyl-[acyl-carrier protein] <=> 3-Ketoglutaryl-[acp] methyl ester + CO2 + Acyl-carrier protein (R10115, EC 2.3.1.179, 2.3.1.41). Catalysed by 3-oxoacyl-[acyl-carrier-protein] synthase I: fabB; 3-oxoacyl-[acyl-carrier-protein] synthase II: fabF.
Step 3: 3-Ketoglutaryl-[acp] methyl ester <=> 3-Hydroxyglutaryl-[acp] methyl ester. 3-Ketoglutaryl-[acp] methyl ester + NADPH + H+ <=> 3-Hydroxyglutaryl-[acp] methyl ester + NADP+ (R10116, EC 1.1.1.100). Catalysed by 3-oxoacyl-[acyl-carrier protein] reductase: fabG_4, fabG_5, fabG_6, fabG_7, NCTC11466_03663.
Step 4: 3-Hydroxyglutaryl-[acp] methyl ester <=> Enoylglutaryl-[acp] methyl ester. 3-Hydroxyglutaryl-[acp] methyl ester <=> Enoylglutaryl-[acp] methyl ester + H2O (R10117, EC 4.2.1.59). Catalysed by 3-hydroxyacyl-[acyl-carrier-protein] dehydratase: fabZ.
Step 5: Enoylglutaryl-[acp] methyl ester <=> Glutaryl-[acp] methyl ester. Enoylglutaryl-[acp] methyl ester + NADPH + H+ <=> Glutaryl-[acp] methyl ester + NADP+ (R10118, EC 1.3.1.10). Catalysed by enoyl-[acyl-carrier protein] reductase I: fabI.
Step 6: Glutaryl-[acp] methyl ester <=> 3-Ketopimeloyl-[acp] methyl ester. Glutaryl-[acp] methyl ester + Malonyl-[acyl-carrier protein] <=> 3-Ketopimeloyl-[acp] methyl ester + CO2 + Acyl-carrier protein (R10119, EC 2.3.1.179, 2.3.1.41). Catalysed by 3-oxoacyl-[acyl-carrier-protein] synthase I: fabB; 3-oxoacyl-[acyl-carrier-protein] synthase II: fabF.
Step 7: 3-Ketopimeloyl-[acp] methyl ester <=> 3-Hydroxypimeloyl-[acp] methyl ester. 3-Ketopimeloyl-[acp] methyl ester + NADPH + H+ <=> 3-Hydroxypimeloyl-[acp] methyl ester + NADP+ (R10120, EC 1.1.1.100). Catalysed by 3-oxoacyl-[acyl-carrier protein] reductase: fabG_4, fabG_5, fabG_6, fabG_7, NCTC11466_03663.
Step 8: 3-Hydroxypimeloyl-[acp] methyl ester <=> Enoylpimeloyl-[acp] methyl ester. 3-Hydroxypimeloyl-[acp] methyl ester <=> Enoylpimeloyl-[acp] methyl ester + H2O (R10121, EC 4.2.1.59). Catalysed by 3-hydroxyacyl-[acyl-carrier-protein] dehydratase: fabZ.
Step 9: Enoylpimeloyl-[acp] methyl ester <=> Pimeloyl-[acyl-carrier protein] methyl ester. Enoylpimeloyl-[acp] methyl ester + NADPH + H+ <=> Pimeloyl-[acyl-carrier protein] methyl ester + NADP+ (R10122, EC 1.3.1.10). Catalysed by enoyl-[acyl-carrier protein] reductase I: fabI.
Step 10: Pimeloyl-[acyl-carrier protein] methyl ester <=> Pimeloyl-[acyl-carrier protein]. Pimeloyl-[acyl-carrier protein] methyl ester + H2O <=> Pimeloyl-[acyl-carrier protein] + Methanol (R09725, EC 3.1.1.85). Catalysed by pimeloyl-[acyl-carrier protein] methyl ester esterase: bioH (NCTC11466_00152).

## Reaction sequence 16
Step 1: GTP <=> 2,5-Diamino-6-(5-phospho-D-ribosylamino)pyrimidin-4(3H)-one. GTP + 4 H2O <=> Formate + 2,5-Diamino-6-(5-phospho-D-ribosylamino)pyrimidin-4(3H)-one + 2 Orthophosphate (R00425, EC 3.5.4.25). Catalysed by GTP cyclohydrolase II: ribA (NCTC11466_01901).
Step 2: 2,5-Diamino-6-(5-phospho-D-ribosylamino)pyrimidin-4(3H)-one <=> 5-Amino-6-(5'-phosphoribosylamino)uracil. 2,5-Diamino-6-(5-phospho-D-ribosylamino)pyrimidin-4(3H)-one + H2O <=> 5-Amino-6-(5'-phosphoribosylamino)uracil + Ammonia (R03459, EC 3.5.4.26). Catalysed by diaminohydroxyphosphoribosylaminopyrimidine deaminase / 5-amino-6-(5-phosphoribosylamino)uracil reductase: ribD (NCTC11466_03460).
Step 3: 5-Amino-6-(5'-phosphoribosylamino)uracil <=> 5-Amino-6-(5'-phospho-D-ribitylamino)uracil. 5-Amino-6-(5'-phospho-D-ribitylamino)uracil + NADP+ <=> 5-Amino-6-(5'-phosphoribosylamino)uracil + NADPH + H+ (R03458, EC 1.1.1.193). Catalysed by diaminohydroxyphosphoribosylaminopyrimidine deaminase / 5-amino-6-(5-phosphoribosylamino)uracil reductase: ribD.
Step 4: 5-Amino-6-(5'-phospho-D-ribitylamino)uracil <=> 5-Amino-6-(1-D-ribitylamino)uracil. 5-Amino-6-(5'-phospho-D-ribitylamino)uracil + H2O <=> 5-Amino-6-(1-D-ribitylamino)uracil + Orthophosphate (R07280, EC 3.1.3.104). Catalysed by FMN hydrolase / 5-amino-6-(5-phospho-D-ribitylamino)uracil phosphatase: ybjI_2 (NCTC11466_03098); FMN hydrolase / 5-amino-6-(5-phospho-D-ribitylamino)uracil phosphatase: yfnB (NCTC11466_04413).
Step 5: New starting compound: D-Ribulose 5-phosphate <=> L-3,4-Dihydroxybutan-2-one 4-phosphate. D-Ribulose 5-phosphate <=> L-3,4-Dihydroxybutan-2-one 4-phosphate + Formate (R07281, EC 4.1.99.12). Catalysed by 3,4-dihydroxy 2-butanone 4-phosphate synthase: ribB (NCTC11466_00510).
Step 6: 5-Amino-6-(1-D-ribitylamino)uracil + L-3,4-Dihydroxybutan-2-one 4-phosphate <=> 6,7-Dimethyl-8-(D-ribityl)lumazine. 5-Amino-6-(1-D-ribitylamino)uracil + L-3,4-Dihydroxybutan-2-one 4-phosphate <=> 6,7-Dimethyl-8-(D-ribityl)lumazine + 2 H2O + Orthophosphate (R04457, EC 2.5.1.78). Catalysed by 6,7-dimethyl-8-ribityllumazine synthase: ribH (NCTC11466_03459).
Step 7: 6,7-Dimethyl-8-(D-ribityl)lumazine <=> Riboflavin. 2 6,7-Dimethyl-8-(D-ribityl)lumazine <=> Riboflavin + 5-Amino-6-(1-D-ribitylamino)uracil (R00066, EC 2.5.1.9). Catalysed by riboflavin synthase: ribE (NCTC11466_02599).
Step 8: Riboflavin <=> FMN. ATP + Riboflavin <=> ADP + FMN (R00549, EC 2.7.1.26). Catalysed by riboflavin kinase / FMN adenylyltransferase: ribF (NCTC11466_03892).
Step 9: FMN <=> FAD. ATP + FMN <=> Diphosphate + FAD (R00161, EC 2.7.7.2). Catalysed by riboflavin kinase / FMN adenylyltransferase: ribF.

## Reaction sequence 17
Step 1: Chorismate <=> Isochorismate (R01717, EC 5.4.4.2). Catalysed by menaquinone-specific isochorismate synthase: menF (NCTC11466_01324).

This pathway is Metabolic pathways - Cedecea lapagei.
KEGG pathway clap01100
